One subsystem of Path2Models BMID000000141545, a genome-scale metabolic model of Bacteroides fragilis (strain 638R): 7 reactions and 25 genes.
The model assigns no subsystems; reactions are grouped by the KEGG pathway of their KEGG reaction, so a group may be only a fragment of its pathway. Arrows are two-way because the pipeline did not curate directions.

1. ATP:D-glucose 6-phosphotransferase, EC 2.7.1.1, 2.7.1.2
   H(+) + beta-D-glucose 6-phosphate(2-) + ADP ⇌ ATP + D-glucopyranose  (intracellular)
   Genes: BF638R_0558 or BF638R_1750 or BF638R_2514
   KEGG R00299

2. dTDP-6-deoxy-L-talose:NADP+ 4-oxidoreductase, EC 1.1.1.133, 1.1.1.134
   H(+) + dTDP-4-dehydro-6-deoxy-L-mannose(2-) + NADPH ⇌ NADP(+) + dTDP-6-deoxy-beta-L-mannose  (intracellular)
   Genes: BF638R_1311 or BF638R_2307 or BF638R_3753
   KEGG R02776, R02777

3. dTDP-4-dehydro-6-deoxy-D-glucose 3,5-epimerase, EC 5.1.3.13
   dTDP-4-dehydro-6-deoxy-L-mannose(2-) ⇌ dTDP-4-dehydro-6-deoxy-alpha-D-glucose  (intracellular)
   Genes: BF638R_0781 or BF638R_1545 or BF638R_2397 or BF638R_3473
   KEGG R06514

4. dTDPglucose 4,6-hydro-lyase, EC 4.2.1.46
   H2O + dTDP-4-dehydro-6-deoxy-alpha-D-glucose ⇌ dTDP-alpha-D-glucose  (intracellular)
   Genes: BF638R_2247 or BF638R_3528 or MetaCyc_GHND_3420_MONOMER
   KEGG R06513

5. dTTP:alpha-D-glucose-1-phosphate thymidylyltransferase, EC 2.7.7.24, 2.7.7.33
   H(+) + diphosphate(3-) + dTDP-alpha-D-glucose ⇌ H(+) + dTTP(3-) + alpha-D-glucose 1-phosphate(2-)  (intracellular)
   Genes: BF638R_1076 or BF638R_1454 or BF638R_1539 or BF638R_1864 or BF638R_3474 or BF638R_3529 or MetaCyc_GHND_1031_MONOMER or MetaCyc_GHND_1475_MONOMER or MetaCyc_GHND_1791_MONOMER or MetaCyc_GHND_3421_MONOMER
   KEGG R02328

6. 1D-myo-inositol-3-phosphate lyase (isomerizing), EC 5.5.1.4
   beta-D-glucose 6-phosphate(2-) ⇌ 1D-myo-inositol 3-phosphate(2-)  (intracellular)
   KEGG R07324

7. 1D-myo-Inositol 3-phosphate phosphohydrolase, EC 3.1.3.25
   H2O + 1D-myo-inositol 3-phosphate(2-) ⇌ myo-inositol + phosphate  (intracellular)
   Genes: BF638R_4269 or MetaCyc_GHND_4153_MONOMER
   KEGG R01187

Subsystem: Streptomycin biosynthesis